592978.41 (emmamglass/ProbioticsAndWomensHealth): Cysteine and methionine metabolism
Organism: Mediterraneibacter faecis
27 reactions and 37 genes.
The model file names no subsystems; reactions are grouped by the subsystem or pathway that their identifiers have in BiGG, VMH, KEGG or MetaCyc, so a group may be only a fragment of its pathway.
Gene identifiers with a prefix, such as rto:RTO_03170, appear to be sequence matches in KEGG and can belong to other species.

- L-Serine <-> Dehydroalanine + H2O in the cytosol. L-Serine hydro-lyase (deaminating) (EC 4.3.1.17), encoded by rto:RTO_03170 or rto:RTO_03180.
- Succinyl-CoA + L-Homoserine -> O-Succinyl-L-homoserine + CoA in the cytosol. Homoserine O-Succinyltransferase (EC 2.3.1.46), encoded by rto:RTO_18750.
- H2O + O-Succinyl-L-homoserine -> NH3 + Succinate + H+ + 2-Oxobutyrate in the cytosol. METBALT-RXN (EC 2.5.1.48, 4.3.1.-), encoded by rto:RTO_31710.
- L-Cysteine + O-Succinyl-L-homoserine -> Succinate + H+ + (2R)-2-azaniumyl-4-{[(2R)-2-azaniumyl-2-carboxylatoethyl]sulfanyl}butanoate in the cytosol. O-Succinylhomoserine (Thiol)-Lyase (EC 2.5.1.48, 4.2.99.9), encoded by rto:RTO_31710.
- (2R)-2-azaniumyl-4-{[(2R)-2-azaniumyl-2-carboxylatoethyl]sulfanyl}butanoate + H2O -> NH3 + Pyruvate + Homocysteine in the cytosol. Beta-cystathionase (EC 4.4.1.8), encoded by rto:RTO_31720.
- L-Cystine + H2O <-> Thiocysteine + NH3 + Pyruvate in the cytosol. L-Cystine L-Cysteine-Lyase (Deaminating) (EC 4.4.1.1, 4.4.1.8), encoded by rto:RTO_31720.
- Homocysteine + 5-Methyltetrahydrofolate <-> L-Methionine + Tetrahydrofolate in the cytosol. 5-Methyltetrahydrofolate:L-homocysteine S-methyltransferase (EC 2.1.1.13), encoded by eel:EUBELI_01383 or rto:RTO_19850 or daa:AKL17_2636.
- H2O + ATP + L-Methionine -> Phosphate + PPi + S-Adenosyl-L-methionine + H+ in the cytosol. Methionine Adenosyltransferase (EC 2.5.1.6), encoded by peo:AS203_05555 or cct:CC1_08830 or rto:RTO_30310 or byl:A4V09_07350 or rgn:RGna_01845.
- S-Adenosyl-L-methionine + DNA cytosine <-> S-Adenosyl-homocysteine + DNA 5-methylcytosine + H+ in the cytosol. DNA (cytosine-5-)-methyltransferase (EC 2.1.1.37), encoded by rgn:RGna_01805 or ral:Rumal_2514 or smf:Smon_1245 or anr:Ana3638_05625 or gle:CJD39_08640 or rch:RUM_11950 or blab:EYS05_05615 or amij:EQM06_00700 or bson:S101395_04807 or mani:DP067_03585 or ank:AnaeK_3948.
- H2O + S-Adenosyl-homocysteine <-> S-Ribosylhomocysteine + Adenine in the cytosol. S-Adenosyl-L-homocysteine homocysteinylribohydrolase (EC 3.2.2.9), encoded by rto:RTO_17470.
- H2O + 5-Methylthioadenosine <-> 5-Methylthio-D-ribose + Adenine in the cytosol. 5'-methylthioadenosine nucleosidase (EC 3.2.2.16, 3.2.2.9), encoded by rto:RTO_17470.
- S-Ribosylhomocysteine -> N-(3-Oxododecanoyl)homoserine lactone + Homocysteine in the cytosol. S-(5-deoxy-D-ribos-5-yl)-L-homocysteine homocysteine-lyase[(4S)-4,5-dihydroxypentan-2,3-dione-forming] (EC 4.4.1.21), encoded by rto:RTO_14140.
- Homocysteine + 5-Methyltetrahydropteroyltri-L-glutamate -> L-Methionine + Tetrahydropteroyltri-L-glutamate in the cytosol. 5-Methyltetrahydropteroyltriglutamate---Homocysteine S-Methyltransferase (EC 2.1.1.14), encoded by rto:RTO_07520.
- H2O + L-Methionine -> MTTL + NH3 + 2-Oxobutyrate in the cytosol. L-Methionine methanethiol-lyase (deaminating) (EC 4.4.1.11), encoded by cbi:CLJ_B0032.
- 4-methylthio 2-oxobutyrate + L-Glutamate <-> 2-Oxoglutarate + L-Methionine in the cytosol. 2-keto-4-methylthiobutyrate transamination (EC 2.6.1.5, 2.6.1.57), encoded by mdv:C5Q96_00430.
- L-Cysteate + 2-Oxoglutarate <-> 3-Sulfopyruvate + L-Glutamate in the cytosol. L-Cysteate:2-oxoglutarate aminotransferase (EC 2.6.1.1), encoded by rto:RTO_17910.
- 3-Sulfinoalanine + 2-Oxoglutarate <-> 3-Sulfinopyruvate + L-Glutamate in the cytosol. 3-Sulfino-L-Alanine:2-Oxoglutarate Aminotransferase (EC 2.6.1.1), encoded by rto:RTO_17910.
- Mercaptopyruvate + L-Glutamate <-> 2-Oxoglutarate + L-Cysteine in the cytosol. CGT (EC 2.6.1.1, 2.6.1.3), encoded by rto:RTO_17910.
- H2O + L-Cysteine -> H2S + NH3 + Pyruvate + H+ in the cytosol. L-Cysteine Hydrogen-Sulfide-Lyase (Deaminating; Pyruvate-Forming) (EC 4.1.99.1, 4.4.1.1, 4.4.1.28), encoded by mfe:Mefer_1194 or rto:RTO_31720.
- H2S + O-Acetyl-L-homoserine -> Acetate + Homocysteine in the cytosol. O-Acetyl-L-Homoserine:Hydrogen Sulfide S-(3-Amino-3-Carboxypropyl)Transferase (EC 2.5.1.49, 4.2.99.10), encoded by rto:RTO_21860 or rto:RTO_31690.
- H2S + O-Acetyl-L-serine -> Acetate + L-Cysteine in the cytosol. Cysteine Synthase (EC 2.5.1.47, 2.5.1.65), encoded by rto:RTO_31680.
- L-Cysteine + O-Acetyl-L-homoserine -> Acetate + H+ + Cystathionine in the cytosol. O-Acetyl-L-Homoserine Succinate-Lyase (Adding Cysteine) (EC 2.5.1.48), encoded by rto:RTO_31710.
- Acetyl-CoA + L-Homoserine -> O-Acetyl-L-homoserine + CoA in the cytosol. Acetyl-CoA:L-homoserine O-acetyltransferase (EC 2.3.1.31), encoded by rto:RTO_18750.
- 3-Mercaptolactate + NAD <-> NADH + H+ + Mercaptopyruvate in the cytosol. 3-Mercaptolactate:NAD+ oxidoreductase (EC 1.1.1.27), encoded by rto:RTO_28190.
- Acetyl-CoA + L-Serine <-> CoA + O-Acetyl-L-serine in the cytosol. Serine Acetyltransferase (EC 2.3.1.30), encoded by rto:RTO_18080.
- S-Adenosylmethioninamine + Putrescine <-> 5-Methylthioadenosine + Spermidine + H+ in the cytosol. Putrescine Aminopropyltransferase (EC 2.5.1.16), encoded by rto:RTO_08380.
- Spermine + H+ + 5-Methylthioadenosine <-> Spermidine + S-Adenosylmethioninamine in the cytosol. S-Adenosylmethioninamine:Spermidine 3-Aminopropyltransferase (EC 2.5.1.16, 2.5.1.22), encoded by rto:RTO_08380.

Genes: rgn:RGna_01805, ral:Rumal_2514, smf:Smon_1245, anr:Ana3638_05625, gle:CJD39_08640, rch:RUM_11950, blab:EYS05_05615, amij:EQM06_00700, bson:S101395_04807, mani:DP067_03585, ank:AnaeK_3948, eel:EUBELI_01383, rto:RTO_19850, daa:AKL17_2636, rto:RTO_03170, rto:RTO_03180, peo:AS203_05555, cct:CC1_08830, rto:RTO_30310, byl:A4V09_07350, rgn:RGna_01845, mfe:Mefer_1194, rto:RTO_31720, rto:RTO_18750, cbi:CLJ_B0032, rto:RTO_07520, rto:RTO_14140, rto:RTO_21860, rto:RTO_31690, rto:RTO_08380, rto:RTO_31680, rto:RTO_17470, rto:RTO_17910, rto:RTO_28190, rto:RTO_18080, mdv:C5Q96_00430, rto:RTO_31710